A KEGG organism pathway
Organism: Quercus suber (cork oak) (Eukaryotes > Plants > Eudicots > Beech family)
The steps and any description are KEGG's general ones. This genome's genes are matched to them by orthology.

Reaction sequence 1
1) beta-D-Glucose 6-phosphate => D-Glucono-1,5-lactone 6-phosphate. beta-D-Glucose 6-phosphate + NADP+ <=> D-Glucono-1,5-lactone 6-phosphate + NADPH + H+ (R02736, EC 1.1.1.363, 1.1.1.49). Catalysed by glucose-6-phosphate 1-dehydrogenase: 111991625, 111992500, 112016059, 112030377, 112040272. Alternatively: beta-D-Glucose 6-phosphate + NAD+ <=> D-Glucono-1,5-lactone 6-phosphate + NADH + H+ (R10907, EC 1.1.1.363). Catalysed by glucose-6-phosphate 1-dehydrogenase: 111991625, 111992500, 112016059, 112030377, 112040272.
2) D-Glucono-1,5-lactone 6-phosphate => 6-Phospho-D-gluconate. D-Glucono-1,5-lactone 6-phosphate + H2O <=> 6-Phospho-D-gluconate (R02035, EC 3.1.1.31). Catalysed by 6-phosphogluconolactonase: 112005200, 112006895, 112032411.
3) 6-Phospho-D-gluconate => D-Ribulose 5-phosphate. 6-Phospho-D-gluconate + NADP+ <=> D-Ribulose 5-phosphate + CO2 + NADPH + H+ (R01528, EC 1.1.1.44). Catalysed by 6-phosphogluconate dehydrogenase: 112039708, 112040533. Alternatively: 6-Phospho-D-gluconate + NAD+ <=> D-Ribulose 5-phosphate + CO2 + NADH + H+ (R10221, EC 1.1.1.343). Catalysed by 6-phosphogluconate dehydrogenase: 112039708, 112040533.
4) D-Ribulose 5-phosphate <=> D-Xylulose 5-phosphate (R01529, EC 5.1.3.1). Catalysed by ribulose-phosphate 3-epimerase: 111986402, 111986414, 111991947.
5) From the product of step 3: D-Ribulose 5-phosphate <=> D-Ribose 5-phosphate. D-Ribose 5-phosphate <=> D-Ribulose 5-phosphate (R01056, EC 5.3.1.6). Catalysed by ribose 5-phosphate isomerase A: 111984722, 111997923, 112007354, 112026306, 112027347.
6) D-Ribose 5-phosphate + D-Xylulose 5-phosphate <=> Sedoheptulose 7-phosphate + D-Glyceraldehyde 3-phosphate. Sedoheptulose 7-phosphate + D-Glyceraldehyde 3-phosphate <=> D-Ribose 5-phosphate + D-Xylulose 5-phosphate (R01641, EC 2.2.1.1). Catalysed by transketolase: 111988438, 111988462, 112025115.
7) Sedoheptulose 7-phosphate + D-Glyceraldehyde 3-phosphate <=> D-Erythrose 4-phosphate + D-Fructose 6-phosphate (R08575, EC 2.2.1.2). Catalysed by transaldolase: 111985018, 112020340.
8) D-Erythrose 4-phosphate + D-Xylulose 5-phosphate <=> D-Fructose 6-phosphate + D-Glyceraldehyde 3-phosphate. D-Fructose 6-phosphate + D-Glyceraldehyde 3-phosphate <=> D-Erythrose 4-phosphate + D-Xylulose 5-phosphate (R01067, EC 2.2.1.1). Catalysed by transketolase: 111988438, 111988462, 112025115.
9) D-Fructose 6-phosphate <=> alpha-D-Glucose 6-phosphate. alpha-D-Glucose 6-phosphate <=> D-Fructose 6-phosphate (R13199, EC 5.3.1.9). Catalysed by glucose-6-phosphate isomerase: 112004913, 112026962, 112026967.
10) alpha-D-Glucose 6-phosphate <=> beta-D-Glucose 6-phosphate (R02739, EC 5.3.1.9). Catalysed by glucose-6-phosphate isomerase: 112004913, 112026962, 112026967.

Reaction sequence 2
1) alpha-D-Glucose => alpha-D-Glucose 6-phosphate. ATP + alpha-D-Glucose <=> ADP + alpha-D-Glucose 6-phosphate (R01786, EC 2.7.1.1). Catalysed by hexokinase: 111988283, 112003465, 112003466, 112003471, 112017256, 112026516.
2) alpha-D-Glucose 6-phosphate <=> D-Fructose 6-phosphate. Reaction R13199 (112004913, 112026962, 112026967), as in step 9 of reaction sequence 1.
3) D-Fructose 6-phosphate => D-Fructose 1,6-bisphosphate. ATP + D-Fructose 6-phosphate <=> ADP + D-Fructose 1,6-bisphosphate (R00756, EC 2.7.1.11). Catalysed by 6-phosphofructokinase 1: 111985497, 111991594, 112003424, 112016389, 112019692, 112023695, 112032505, 112033863.
4) D-Fructose 1,6-bisphosphate <=> Glycerone phosphate + D-Glyceraldehyde 3-phosphate (R01068, EC 4.1.2.13). Catalysed by fructose-bisphosphate aldolase, class I: 111992150, 111994220, 111996620, 112004658.
5) Glycerone phosphate <=> D-Glyceraldehyde 3-phosphate. D-Glyceraldehyde 3-phosphate <=> Glycerone phosphate (R01015, EC 5.3.1.1). Catalysed by triosephosphate isomerase (TIM): 111987235, 112008436, 112016430.
6) D-Glyceraldehyde 3-phosphate <=> 3-Phospho-D-glyceroyl phosphate. D-Glyceraldehyde 3-phosphate + Orthophosphate + NAD+ <=> 3-Phospho-D-glyceroyl phosphate + NADH + H+ (R01061, EC 1.2.1.12). Catalysed by glyceraldehyde 3-phosphate dehydrogenase (phosphorylating): 111985470, 111992518, 111995082, 112011777, 112032025, 112032055, 112032064. Alternatively: D-Glyceraldehyde 3-phosphate + Orthophosphate + NADP+ <=> 3-Phospho-D-glyceroyl phosphate + NADPH + H+ (R01063, EC 1.2.1.13). Catalysed by glyceraldehyde-3-phosphate dehydrogenase (NADP+) (phosphorylating): 111995850, 112016160, 112023637.
7) 3-Phospho-D-glyceroyl phosphate <=> 3-Phospho-D-glycerate. ATP + 3-Phospho-D-glycerate <=> ADP + 3-Phospho-D-glyceroyl phosphate (R01512, EC 2.7.2.3). Catalysed by phosphoglycerate kinase: 111990295, 112018374, 112018401, 112021157, 112035562.
8) 3-Phospho-D-glycerate <=> 2-Phospho-D-glycerate. 2-Phospho-D-glycerate <=> 3-Phospho-D-glycerate (R01518, EC 5.4.2.11, 5.4.2.12). Catalysed by 2,3-bisphosphoglycerate-dependent phosphoglycerate mutase: 112030701, 112038047; 2,3-bisphosphoglycerate-independent phosphoglycerate mutase: 112003698; 2,3-bisphosphoglycerate-dependent phosphoglycerate mutase: 112032508.
9) 2-Phospho-D-glycerate <=> Phosphoenolpyruvate. 2-Phospho-D-glycerate <=> Phosphoenolpyruvate + H2O (R00658, EC 4.2.1.11). Catalysed by enolase 1/2/3: 111989312, 111993240, 112012129, 112017877, 112026509, 112039690.
10) Phosphoenolpyruvate => Pyruvate. ATP + Pyruvate <=> ADP + Phosphoenolpyruvate (R00200, EC 2.7.1.40). Catalysed by pyruvate kinase: 111987387, 111988692, 111998943, 112004049, 112005464, 112015364, 112021151, 112024903, 112025403, 112032029, 112039681.

Reaction sequence 3
1) Phosphoenolpyruvate => Oxaloacetate. Orthophosphate + Oxaloacetate <=> H2O + Phosphoenolpyruvate + CO2 (R00345, EC 4.1.1.31). Catalysed by phosphoenolpyruvate carboxylase: 112001951, 112006698, 112032494.
2) Oxaloacetate <=> L-Aspartate. L-Aspartate + 2-Oxoglutarate <=> Oxaloacetate + L-Glutamate (R00355, EC 2.6.1.1). Catalysed by aspartate aminotransferase, cytoplasmic: 112015329; aspartate aminotransferase, mitochondrial: 111990388, 111995857, 112034161.
3) L-Aspartate <=> Oxaloacetate. Reaction R00355 (112015329, 111990388, 111995857, 112034161), as in step 2 of reaction sequence 3.
4) Oxaloacetate <=> (S)-Malate. (S)-Malate + NAD+ <=> Oxaloacetate + NADH + H+ (R00342, EC 1.1.1.37). Catalysed by malate dehydrogenase: 111991581, 111995761, 112005668, 112018526, 112018528, 112039751; malate dehydrogenase: 111992185, 111998695, 112016385, 112022309.
5) (S)-Malate <=> Pyruvate. (S)-Malate + NAD+ <=> Pyruvate + CO2 + NADH + H+ (R00214, EC 1.1.1.39). Catalysed by malate dehydrogenase (decarboxylating): 111987655, 112009249.
6) Pyruvate <=> L-Alanine. L-Alanine + 2-Oxoglutarate <=> Pyruvate + L-Glutamate (R00258, EC 2.6.1.2). Catalysed by alanine transaminase: 112001794; glutamate--glyoxylate aminotransferase: 112010088.
7) L-Alanine <=> Pyruvate. Reaction R00258 (112001794, 112010088), as in step 6 of reaction sequence 3.
8) Pyruvate => Phosphoenolpyruvate. ATP + Pyruvate + Orthophosphate <=> AMP + Phosphoenolpyruvate + Diphosphate (R00206, EC 2.7.9.1). Catalysed by pyruvate, orthophosphate dikinase: 112009956, 112019765.

Reaction sequence 4
1) Oxaloacetate + Acetyl-CoA <=> Citrate. Citrate + CoA <=> Acetyl-CoA + H2O + Oxaloacetate (R00351, EC 2.3.3.1). Catalysed by citrate synthase: 112006482, 112011005, 112028079.
2) Citrate => Isocitrate. Citrate <=> cis-Aconitate + H2O (R01325, EC 4.2.1.3). Catalysed by aconitate hydratase: 112000315, 112022786, 112034847. Then: Isocitrate <=> cis-Aconitate + H2O (R01900, EC 4.2.1.3). Catalysed by aconitate hydratase: 112000315, 112022786, 112034847. Alternatively: Citrate <=> Isocitrate (R01324, EC 4.2.1.3). Catalysed by aconitate hydratase: 112000315, 112022786, 112034847.
3) Isocitrate => 2-Oxoglutarate. Isocitrate + NADP+ <=> Oxalosuccinate + NADPH + H+ (R01899, EC 1.1.1.42). Catalysed by isocitrate dehydrogenase: 111993071, 111996349, 112033615, 112037343. Then: Oxalosuccinate <=> 2-Oxoglutarate + CO2 (R00268, EC 1.1.1.42). Catalysed by isocitrate dehydrogenase: 111993071, 111996349, 112033615, 112037343. Alternatively: Isocitrate + NADP+ <=> 2-Oxoglutarate + CO2 + NADPH + H+ (R00267, EC 1.1.1.42). Catalysed by isocitrate dehydrogenase: 111993071, 111996349, 112033615, 112037343. Alternatively: Isocitrate + NAD+ <=> 2-Oxoglutarate + CO2 + NADH + H+ (R00709, EC 1.1.1.41). Catalysed by isocitrate dehydrogenase (NAD+): 112007293, 112025313, 112040572.

Reaction sequence 5
1) Acetyl-CoA + Oxaloacetate <=> Citrate. Reaction R00351 (112006482, 112011005, 112028079), as in step 1 of reaction sequence 4.
2) Citrate => cis-Aconitate. Reaction R01325 (112000315, 112022786, 112034847), as in step 2 of reaction sequence 4.
3) cis-Aconitate => Isocitrate. Reaction R01900 (112000315, 112022786, 112034847), as in step 2 of reaction sequence 4.
4) Isocitrate => Glyoxylate. Isocitrate <=> Succinate + Glyoxylate (R00479, EC 4.1.3.1). Catalysed by isocitrate/methylisocitrate lyase: 111988425, 111988428, 112024027.
5) Acetyl-CoA + Glyoxylate <=> (S)-Malate. (S)-Malate + CoA <=> Acetyl-CoA + H2O + Glyoxylate (R00472, EC 2.3.3.9). Catalysed by malate synthase: 112013364.
6) (S)-Malate <=> Oxaloacetate. Reaction R00342 (111991581, 111995761, 112005668, 112018526, 112018528, 112039751, 111992185, 111998695, 112016385, 112022309), as in step 4 of reaction sequence 3.

Reaction sequence 6
1) Phosphoenolpyruvate => Oxaloacetate. Reaction R00345 (112001951, 112006698, 112032494), as in step 1 of reaction sequence 3.
2) Oxaloacetate <=> (S)-Malate. (S)-Malate + NADP+ <=> Oxaloacetate + NADPH + H+ (R00343, EC 1.1.1.82). Catalysed by malate dehydrogenase (NADP+): 111992093.
3) (S)-Malate <=> Pyruvate + CO2. (S)-Malate + NADP+ <=> Pyruvate + CO2 + NADPH + H+ (R00216, EC 1.1.1.40). Catalysed by malate dehydrogenase (oxaloacetate-decarboxylating)(NADP+): 112003236, 112003426, 112011734, 112033289.
4) Pyruvate => Phosphoenolpyruvate. Reaction R00206 (112009956, 112019765), as in step 8 of reaction sequence 3.

Reaction sequence 7
1) Glycine + Lipoylprotein <=> [Protein]-S8-aminomethyldihydrolipoyllysine + CO2 (R03425, EC 1.4.4.2). Catalysed by glycine cleavage system P protein (glycine dehydrogenase): 111986992, 112016896, 112025641.
2) [Protein]-S8-aminomethyldihydrolipoyllysine + Tetrahydrofolate <=> Dihydrolipoylprotein + 5,10-Methylenetetrahydrofolate + Ammonia (R04125, EC 2.1.2.10). Catalysed by glycine cleavage system T protein (aminomethyltransferase): 111997569, 112031672.
3) Dihydrolipoylprotein => Lipoylprotein. Dihydrolipoylprotein + NAD+ <=> Lipoylprotein + NADH + H+ (R03815, EC 1.8.1.4). Catalysed by dihydrolipoyl dehydrogenase: 112007313, 112022356, 112024387.
4) From the substrate of step 2: Glycine + Tetrahydrofolate => Ammonia + 5,10-Methylenetetrahydrofolate. Glycine + Tetrahydrofolate + NAD+ <=> 5,10-Methylenetetrahydrofolate + Ammonia + CO2 + NADH + H+ (R01221, EC 1.4.1.27). Catalysed by glycine cleavage system P protein (glycine dehydrogenase): 111986992, 112016896, 112025641; dihydrolipoyl dehydrogenase: 112007313, 112022356, 112024387; glycine cleavage system T protein (aminomethyltransferase): 111997569, 112031672; glycine cleavage system H protein: 112005463, 112023799, 112023818, 112030934, 112031759, 112032030, 112032033.

Reaction sequence 8
1) 3-Phospho-D-glycerate => 3-Phosphonooxypyruvate. 3-Phospho-D-glycerate + NAD+ <=> 3-Phosphonooxypyruvate + NADH + H+ (R01513, EC 1.1.1.95). Catalysed by D-3-phosphoglycerate dehydrogenase / 2-oxoglutarate reductase: 111997253, 112022206, 112035938.
2) 3-Phosphonooxypyruvate => O-Phospho-L-serine. O-Phospho-L-serine + 2-Oxoglutarate <=> 3-Phosphonooxypyruvate + L-Glutamate (R04173, EC 2.6.1.52). Catalysed by phosphoserine aminotransferase: 112016129.
3) O-Phospho-L-serine => L-Serine. O-Phospho-L-serine + H2O <=> L-Serine + Orthophosphate (R00582, EC 3.1.3.3). Catalysed by phosphoserine phosphatase: 112005095.

Reaction sequence 9
1) L-Serine => O-Acetyl-L-serine. L-Serine + Acetyl-CoA <=> O-Acetyl-L-serine + CoA (R00586, EC 2.3.1.30). Catalysed by serine O-acetyltransferase: 111986208, 111995579, 112018339, 112040636.
2) O-Acetyl-L-serine + Hydrogen sulfide => L-Cysteine. O-Acetyl-L-serine + Hydrogen sulfide <=> L-Cysteine + Acetate (R00897, EC 2.5.1.47). Catalysed by cysteine synthase: 111988981, 111999705, 111999707, 111999709, 111999711, 111999712, 112012187, 112017827, 112024905, 112034341, 112036270; L-3-cyanoalanine synthase/ cysteine synthase: 111999906, 112022627.

Reaction sequence 10
1) CO2 + D-Ribulose 1,5-bisphosphate => 3-Phospho-D-glycerate. D-Ribulose 1,5-bisphosphate + CO2 + H2O <=> 2 3-Phospho-D-glycerate (R00024, EC 4.1.1.39). Catalysed by ribulose-bisphosphate carboxylase small chain: 112025335, 112027225.
2) 3-Phospho-D-glycerate <=> 3-Phospho-D-glyceroyl phosphate. Reaction R01512 (111990295, 112018374, 112018401, 112021157, 112035562), as in step 7 of reaction sequence 2.
3) 3-Phospho-D-glyceroyl phosphate <=> D-Glyceraldehyde 3-phosphate. Reaction R01061 (111985470, 111992518, 111995082, 112011777, 112032025, 112032055, 112032064), as in step 6 of reaction sequence 2. Alternatively: Reaction R01063 (111995850, 112016160, 112023637), as in step 6 of reaction sequence 2.
4) D-Glyceraldehyde 3-phosphate <=> Glycerone phosphate. Reaction R01015 (111987235, 112008436, 112016430), as in step 5 of reaction sequence 2.
5) D-Glyceraldehyde 3-phosphate + Glycerone phosphate <=> D-Fructose 1,6-bisphosphate. Reaction R01068 (111992150, 111994220, 111996620, 112004658), as in step 4 of reaction sequence 2.
6) D-Fructose 1,6-bisphosphate => D-Fructose 6-phosphate. D-Fructose 1,6-bisphosphate + H2O <=> D-Fructose 6-phosphate + Orthophosphate (R00762, EC 3.1.3.11). Catalysed by fructose-1,6-bisphosphatase I: 112004093, 112004101, 112005255, 112021092, 112026954, 112041197.
7) D-Fructose 6-phosphate + D-Glyceraldehyde 3-phosphate <=> D-Erythrose 4-phosphate + D-Xylulose 5-phosphate. Reaction R01067 (111988438, 111988462, 112025115), as in step 8 of reaction sequence 1.
8) D-Erythrose 4-phosphate + Glycerone phosphate => Sedoheptulose 1,7-bisphosphate. Sedoheptulose 1,7-bisphosphate <=> Glycerone phosphate + D-Erythrose 4-phosphate (R01829, EC 4.1.2.13). Catalysed by fructose-bisphosphate aldolase, class I: 111992150, 111994220, 111996620, 112004658.
9) From the product of step 7: D-Erythrose 4-phosphate + D-Fructose 6-phosphate <=> Sedoheptulose 7-phosphate + D-Glyceraldehyde 3-phosphate. Reaction R08575 (111985018, 112020340), as in step 7 of reaction sequence 1.
10) From the product of step 8: Sedoheptulose 1,7-bisphosphate => Sedoheptulose 7-phosphate. Sedoheptulose 1,7-bisphosphate + H2O <=> Sedoheptulose 7-phosphate + Orthophosphate (R01845, EC 3.1.3.37). Catalysed by sedoheptulose-bisphosphatase: 112011759.
11) Sedoheptulose 7-phosphate + D-Glyceraldehyde 3-phosphate <=> D-Ribose 5-phosphate + D-Xylulose 5-phosphate. Reaction R01641 (111988438, 111988462, 112025115), as in step 6 of reaction sequence 1.
12) D-Ribose 5-phosphate <=> D-Ribulose 5-phosphate. Reaction R01056 (111984722, 111997923, 112007354, 112026306, 112027347), as in step 5 of reaction sequence 1.
13) From the product of step 11: D-Xylulose 5-phosphate <=> D-Ribulose 5-phosphate. Reaction R01529 (111986402, 111986414, 111991947), as in step 4 of reaction sequence 1.
14) D-Ribulose 5-phosphate => D-Ribulose 1,5-bisphosphate. ATP + D-Ribulose 5-phosphate <=> ADP + D-Ribulose 1,5-bisphosphate (R01523, EC 2.7.1.19). Catalysed by phosphoribulokinase: 112037356, 112037384.

Reaction sequence 11
1) D-Ribulose 1,5-bisphosphate => 2-Phosphoglycolate + 3-Phospho-D-glycerate. D-Ribulose 1,5-bisphosphate + Oxygen <=> 3-Phospho-D-glycerate + 2-Phosphoglycolate (R03140, EC 4.1.1.39). Catalysed by ribulose-bisphosphate carboxylase small chain: 112025335, 112027225.
2) 2-Phosphoglycolate => Glycolate. 2-Phosphoglycolate + H2O <=> Glycolate + Orthophosphate (R01334, EC 3.1.3.18). Catalysed by phosphoglycolate phosphatase: 112007248, 112039519.
3) Glycolate + Oxygen <=> Glyoxylate + Hydrogen peroxide (R00475, EC 1.1.3.15). Catalysed by (S)-2-hydroxy-acid oxidase: 112005387, 112018048, 112019851, 112020837, 112027895, 112027897, 112027899, 112027900, 112032193, 112032195.
4) Hydrogen peroxide => Oxygen. 2 Hydrogen peroxide <=> Oxygen + 2 H2O (R00009, EC 1.11.1.6). Catalysed by catalase: 112016589, 112031912, 112031913.
5) From the product of step 3: Glyoxylate + L-Glutamate => 2-Oxoglutarate + Glycine. Glycine + 2-Oxoglutarate <=> Glyoxylate + L-Glutamate (R00372, EC 2.6.1.4, 2.6.1.44). Catalysed by alanine-glyoxylate transaminase / (R)-3-amino-2-methylpropionate-pyruvate transaminase: 111990546, 112000437, 112023895; alanine-glyoxylate transaminase / serine-glyoxylate transaminase / serine-pyruvate transaminase: 111997815, 112019627; glutamate--glyoxylate aminotransferase: 112010088.
  Alternative to step 5: Glyoxylate => Glycine. L-Alanine + Glyoxylate <=> Pyruvate + Glycine (R00369, EC 2.6.1.44). Catalysed by alanine-glyoxylate transaminase / (R)-3-amino-2-methylpropionate-pyruvate transaminase: 111990546, 112000437, 112023895; alanine-glyoxylate transaminase / serine-glyoxylate transaminase / serine-pyruvate transaminase: 111997815, 112019627; glutamate--glyoxylate aminotransferase: 112010088.
6) Glycine => L-Serine. 5,10-Methylenetetrahydrofolate + Glycine + H2O <=> Tetrahydrofolate + L-Serine (R00945, EC 2.1.2.1). Catalysed by glycine hydroxymethyltransferase: 111987008, 111992070, 111997596, 112009067, 112012306, 112023241.
7) L-Serine + Glyoxylate <=> Hydroxypyruvate + Glycine (R00588, EC 2.6.1.45). Catalysed by alanine-glyoxylate transaminase / serine-glyoxylate transaminase / serine-pyruvate transaminase: 111997815, 112019627.
8) Hydroxypyruvate => D-Glycerate. D-Glycerate + NAD+ <=> Hydroxypyruvate + NADH + H+ (R01388, EC 1.1.1.29, 1.1.1.81). Catalysed by glycerate dehydrogenase: 111994567; glyoxylate/hydroxypyruvate reductase: 111989319, 111989321, 112000924, 112000946, 112017778, 112021170, 112039785, 112039818, 112039830. Alternatively: D-Glycerate + NADP+ <=> Hydroxypyruvate + NADPH + H+ (R01392, EC 1.1.1.79, 1.1.1.81). Catalysed by glyoxylate/hydroxypyruvate reductase: 111989319, 111989321, 112000924, 112000946, 112017778, 112021170, 112039785, 112039818, 112039830; glyoxylate/succinic semialdehyde reductase: 111995115, 111996469.
9) D-Glycerate => 3-Phospho-D-glycerate. ATP + D-Glycerate <=> ADP + 3-Phospho-D-glycerate (R01514, EC 2.7.1.31). Catalysed by D-glycerate 3-kinase: 112027124.
10) From the product of step 7: Glycine => Ammonia. Reaction R01221 (111986992, 112016896, 112025641, 112007313, 112022356, 112024387, 111997569, 112031672, 112005463, 112023799, 112023818, 112030934, 112031759, 112032030, 112032033), as in step 4 of reaction sequence 7.

Reaction sequence 12
1) Acetyl-CoA + Oxaloacetate <=> Citrate. Reaction R00351 (112006482, 112011005, 112028079), as in step 1 of reaction sequence 4.
2) Citrate => Isocitrate. Reaction R01325 (112000315, 112022786, 112034847), as in step 2 of reaction sequence 4. Then: Reaction R01900 (112000315, 112022786, 112034847), as in step 2 of reaction sequence 4. Alternatively: Reaction R01324 (112000315, 112022786, 112034847), as in step 2 of reaction sequence 4.
3) Isocitrate => 2-Oxoglutarate. Reaction R01899 (111993071, 111996349, 112033615, 112037343), as in step 3 of reaction sequence 4. Then: Reaction R00268 (111993071, 111996349, 112033615, 112037343), as in step 3 of reaction sequence 4. Alternatively: Reaction R00267 (111993071, 111996349, 112033615, 112037343), as in step 3 of reaction sequence 4. Alternatively: Reaction R00709 (112007293, 112025313, 112040572), as in step 3 of reaction sequence 4.
4) 2-Oxoglutarate + Enzyme N6-(lipoyl)lysine => [Dihydrolipoyllysine-residue succinyltransferase] S-succinyldihydrolipoyllysine. 2-Oxoglutarate + Thiamin diphosphate <=> 3-Carboxy-1-hydroxypropyl-ThPP + CO2 (R00621, EC 1.2.4.2). Catalysed by 2-oxoglutarate dehydrogenase E1 component: 111990971, 112040538. Then: 3-Carboxy-1-hydroxypropyl-ThPP + Enzyme N6-(lipoyl)lysine <=> [Dihydrolipoyllysine-residue succinyltransferase] S-succinyldihydrolipoyllysine + Thiamin diphosphate (R03316, EC 1.2.4.2). Catalysed by 2-oxoglutarate dehydrogenase E1 component: 111990971, 112040538. Alternatively: 2-Oxoglutarate + Enzyme N6-(lipoyl)lysine <=> [Dihydrolipoyllysine-residue succinyltransferase] S-succinyldihydrolipoyllysine + CO2 (R01700, EC 1.2.4.2). Catalysed by 2-oxoglutarate dehydrogenase E1 component: 111990971, 112040538.
5) [Dihydrolipoyllysine-residue succinyltransferase] S-succinyldihydrolipoyllysine => Succinyl-CoA + Enzyme N6-(dihydrolipoyl)lysine. Succinyl-CoA + Enzyme N6-(dihydrolipoyl)lysine <=> CoA + [Dihydrolipoyllysine-residue succinyltransferase] S-succinyldihydrolipoyllysine (R02570, EC 2.3.1.61). Catalysed by 2-oxoglutarate dehydrogenase E2 component (dihydrolipoamide succinyltransferase): 111987391, 112031674, 112039677.
6) Enzyme N6-(dihydrolipoyl)lysine => Enzyme N6-(lipoyl)lysine. Enzyme N6-(dihydrolipoyl)lysine + NAD+ <=> Enzyme N6-(lipoyl)lysine + NADH + H+ (R07618, EC 1.8.1.4). Catalysed by dihydrolipoyl dehydrogenase: 112007313, 112022356, 112024387.
7) Succinyl-CoA <=> Succinate. GTP + Succinate + CoA <=> GDP + Orthophosphate + Succinyl-CoA (R00432, EC 6.2.1.4). Catalysed by succinyl-CoA synthetase alpha subunit: 112002238; succinyl-CoA synthetase beta subunit: 112019705, 112031649. Alternatively: ITP + Succinate + CoA <=> IDP + Orthophosphate + Succinyl-CoA (R00727, EC 6.2.1.4). Catalysed by succinyl-CoA synthetase alpha subunit: 112002238; succinyl-CoA synthetase beta subunit: 112019705, 112031649.
8) Succinate <=> Fumarate. Quinone + Succinate <=> Hydroquinone + Fumarate (R02164, EC 1.3.5.1). Catalysed by succinate dehydrogenase (ubiquinone) flavoprotein subunit: 112003267; succinate dehydrogenase (ubiquinone) iron-sulfur subunit: 111984373, 111985465, 111992311, 111995660, 111996651, 111999635, 112007030, 112025499, 112031447, 112039496.
9) Fumarate <=> (S)-Malate. (S)-Malate <=> Fumarate + H2O (R01082, EC 4.2.1.2). Catalysed by fumarate hydratase, class II: 111984861.
10) (S)-Malate <=> Oxaloacetate. Reaction R00342 (111991581, 111995761, 112005668, 112018526, 112018528, 112039751, 111992185, 111998695, 112016385, 112022309), as in step 4 of reaction sequence 3.

Reaction sequence 13 (genes listed for only part of it)
1) Propanoyl-CoA => Propenoyl-CoA. Propanoyl-CoA + Oxygen <=> Propenoyl-CoA + Hydrogen peroxide (R12356, EC 1.3.3.6). Catalysed by acyl-CoA oxidase: 111999820, 112005536, 112017283, 112030698, 112040188.
2) Propenoyl-CoA => 3-Hydroxypropionyl-CoA. Reaction R03045. No gene is listed for this step.
3) 3-Hydroxypropionyl-CoA => 3-Hydroxypropanoate. 3-Hydroxypropanoate + CoA <=> 3-Hydroxypropionyl-CoA + H2O (R03158, EC 3.1.2.4). Catalysed by 3-hydroxyisobutyryl-CoA hydrolase: 111995803, 112008687, 112011616, 112012064, 112017655, 112018521, 112028214, 112036274, 112038733, 112038740, 112038741, 112038745.
4) 3-Hydroxypropanoate => 3-Oxopropanoate. 3-Hydroxypropanoate + NAD+ <=> 3-Oxopropanoate + NADH + H+ (R01608, EC 1.1.1.59). Catalysed by 3-hydroxyisobutyrate/3-hydroxypropionate dehydrogenase: 112006083, 112035417.
5) 3-Oxopropanoate => Acetyl-CoA. 3-Oxopropanoate + CoA + NAD+ <=> Acetyl-CoA + CO2 + NADH + H+ (R00705, EC 1.2.1.18, 1.2.1.27). Catalysed by malonate-semialdehyde dehydrogenase (acetylating) / methylmalonate-semialdehyde dehydrogenase: 111997886, 112015066, 112015070. Alternatively: 3-Oxopropanoate + CoA + NADP+ <=> Acetyl-CoA + CO2 + NADPH + H+ (R00706, EC 1.2.1.18). Catalysed by malonate-semialdehyde dehydrogenase (acetylating) / methylmalonate-semialdehyde dehydrogenase: 111997886, 112015066, 112015070.

Further reactions
  Acetyl-CoA => Malonyl-CoA. ATP + Acetyl-CoA + HCO3- <=> ADP + Orthophosphate + Malonyl-CoA (R00742, EC 6.4.1.2). Catalysed by acetyl-CoA carboxylase, biotin carboxylase subunit: 111996125, 111999976, 112008823; acetyl-CoA carboxylase carboxyl transferase subunit alpha: 111994800, 112015021, 112018480; acetyl-CoA carboxylase biotin carboxyl carrier protein: 112027359, 112034120.
  Succinate semialdehyde <=> 4-Hydroxybutanoic acid. 4-Hydroxybutanoic acid + NADP+ <=> Succinate semialdehyde + H+ + NADPH (R09281, EC 1.1.1.-). Catalysed by glyoxylate/succinic semialdehyde reductase: 111995115, 111996469.
  Acetoacetyl-CoA <=> Acetyl-CoA. 2 Acetyl-CoA <=> CoA + Acetoacetyl-CoA (R00238, EC 2.3.1.9). Catalysed by acetyl-CoA C-acetyltransferase: 111992289, 112015380.
  Acetate => Acetyl-CoA. ATP + Acetate + CoA <=> AMP + Diphosphate + Acetyl-CoA (R00235, EC 6.2.1.1). Catalysed by acetyl-CoA synthetase: 112027345; acetate/butyrate---CoA ligase: 112007287.
  Formate + Tetrahydrofolate => 10-Formyltetrahydrofolate. Tetrahydrofolate + Formate + ATP <=> ADP + Orthophosphate + 10-Formyltetrahydrofolate (R00943, EC 6.3.4.3). Catalysed by formate--tetrahydrofolate ligase: 112008405.
  5,10-Methylenetetrahydrofolate => 5-Methyltetrahydrofolate. 5-Methyltetrahydrofolate + NAD+ <=> 5,10-Methylenetetrahydrofolate + NADH + H+ (R07168, EC 1.5.1.54). Catalysed by methylenetetrahydrofolate reductase (NADH): 112002838.
  Oxaloacetate => Phosphoenolpyruvate. ATP + Oxaloacetate <=> ADP + Phosphoenolpyruvate + CO2 (R00341, EC 4.1.1.49). Catalysed by phosphoenolpyruvate carboxykinase (ATP): 111997603, 112032535.
  D-Ribose 5-phosphate <=> 5-Phospho-alpha-D-ribose 1-diphosphate. ATP + D-Ribose 5-phosphate <=> AMP + 5-Phospho-alpha-D-ribose 1-diphosphate (R01049, EC 2.7.6.1). Catalysed by ribose-phosphate pyrophosphokinase: 111989262, 111992292, 111992299.
  2-Oxoglutarate <=> L-Glutamate. L-Glutamate + NADP+ + H2O <=> 2-Oxoglutarate + Ammonia + NADPH + H+ (R00248, EC 1.4.1.3). Catalysed by glutamate dehydrogenase (NAD(P)+): 112003281, 112019877, 112033866.
  Pyruvate => Acetyl-CoA. Pyruvate + CoA + NAD+ <=> Acetyl-CoA + CO2 + NADH + H+ (R00209, EC 1.2.1.104). Catalysed by pyruvate dehydrogenase E1 component subunit alpha: 112008527, 112008575; pyruvate dehydrogenase E1 component subunit beta: 111983265, 111991035, 112001786, 112017393, 112031137; dihydrolipoyl dehydrogenase: 112007313, 112022356, 112024387; pyruvate dehydrogenase E2 component (dihydrolipoyllysine-residue acetyltransferase): 111992682, 112004910, 112026449, 112030134.
  Butanoyl-CoA => Crotonoyl-CoA. Butanoyl-CoA + FAD <=> FADH2 + Crotonoyl-CoA (R01175, EC 1.3.3.6). Catalysed by acyl-CoA oxidase: 111999820, 112005536, 112017283, 112030698, 112040188.
  (S)-3-Hydroxybutanoyl-CoA <=> Acetoacetyl-CoA. (S)-3-Hydroxybutanoyl-CoA + NADP+ <=> Acetoacetyl-CoA + NADPH + H+ (R01976, EC 1.1.1.157). Catalysed by 3-hydroxybutyryl-CoA dehydrogenase: 111992611, 112019695.
  D-Glyceraldehyde 3-phosphate => 3-Phospho-D-glycerate. D-Glyceraldehyde 3-phosphate + NADP+ + H2O <=> 3-Phospho-D-glycerate + NADPH + H+ (R01058, EC 1.2.1.9). Catalysed by glyceraldehyde-3-phosphate dehydrogenase (NADP+): 111987214.
  2-Oxoglutarate => Succinyl-CoA. 2-Oxoglutarate + CoA + NAD+ <=> Succinyl-CoA + CO2 + NADH + H+ (R08549, EC 1.2.1.105). Catalysed by 2-oxoglutarate dehydrogenase E1 component: 111990971, 112040538; dihydrolipoyl dehydrogenase: 112007313, 112022356, 112024387; 2-oxoglutarate dehydrogenase E2 component (dihydrolipoamide succinyltransferase): 111987391, 112031674, 112039677.
  alpha-D-Glucose 6-phosphate <=> beta-D-Fructose 6-phosphate (R02740, EC 5.3.1.9). Catalysed by glucose-6-phosphate isomerase: 112004913, 112026962, 112026967.
  L-Serine => Ammonia + Pyruvate. L-Serine <=> Pyruvate + Ammonia (R00220, EC 4.3.1.19). Catalysed by threonine dehydratase: 111985791, 111988647, 111997153.
  Formate => CO2. Formate + NAD+ <=> H+ + CO2 + NADH (R00519, EC 1.17.1.9). Catalysed by formate dehydrogenase: 112033748.
  D-Gluconic acid => 6-Phospho-D-gluconate. ATP + D-Gluconic acid <=> ADP + 6-Phospho-D-gluconate (R01737, EC 2.7.1.12). Catalysed by gluconokinase: 111986826.
  Formaldehyde => Formate. S-Formylglutathione + H2O <=> Formate + Glutathione (R00527, EC 3.1.2.12). Catalysed by S-formylglutathione hydrolase: 111992304.
  Formaldehyde => Formate. S-(Hydroxymethyl)glutathione + NAD+ <=> S-Formylglutathione + NADH + H+ (R06983, EC 1.1.1.284). Catalysed by S-(hydroxymethyl)glutathione dehydrogenase / alcohol dehydrogenase: 111988342, 111990884, 112012622, 112016171, 112018306, 112023922, 112023924.
  Formamide => Formate + Ammonia. Formamide + H2O <=> Formate + Ammonia (R00524, EC 3.5.1.49). Catalysed by formamidase: 111983038.

The pathway described above: Carbon metabolism - Quercus suber (cork oak)
KEGG pathway qsu01200
Class: Pathway map

Carbon metabolism is the most basic aspect of life. This map presents an overall view of central carbon metabolism, where the number of carbons is shown for each compound denoted by a circle, excluding a cofactor (CoA, CoM, THF, or THMPT) that is replaced by an asterisk. The map contains carbon utilization pathways of glycolysis (map00010), pentose phosphate pathway (map00030), and citrate cycle (map00020), and six known carbon fixation pathways (map00710 and map00720) as well as some pathways of methane metabolism (map00680). The six carbon fixation pathways are: (1) reductive pentose phosphate cycle (Calvin cycle) in plants and cyanobacteria that perform oxygenic photosynthesis, (2) reductive citrate cycle in photosynthetic green sulfur bacteria and some chemolithoautotrophs, (3) 3-hydroxypropionate bi-cycle in photosynthetic green nonsulfur bacteria, two variants of 4-hydroxybutyrate pathways in Crenarchaeota called (4) hydroxypropionate-hydroxybutyrate cycle and (5) dicarboxylate-hydroxybutyrate cycle, and (6) reductive acetyl-CoA pathway in methanogenic bacteria.

Modules complete in this genome
  Serine biosynthesis, glycerate-3P => serine (M00020)
  Cysteine biosynthesis, serine => cysteine (M00021)
  Citrate cycle, first carbon oxidation, oxaloacetate => 2-oxoglutarate (M00010)
  Glyoxylate cycle (M00012)
  Glycolysis, core module involving three-carbon compounds (M00002)
  Pentose phosphate pathway (Pentose phosphate cycle) (M00004)
  PRPP biosynthesis, ribose-5P => PRPP (M00005)
  Pentose phosphate pathway, oxidative phase, glucose-6P => ribulose-5P (M00006)
  Glycolysis (Embden-Meyerhof pathway), glucose => pyruvate (M00001)
  Pentose phosphate pathway, non-oxidative phase, fructose-6P => ribose-5P (M00007)
  C4-dicarboxylic acid cycle, phosphoenolpyruvate carboxykinase type (M00170)
  C4-dicarboxylic acid cycle, NAD - malic enzyme type (M00171)
  C4-dicarboxylic acid cycle, NADP - malic enzyme type (M00172)
  Glycine cleavage system (M00621)
  CAM (Crassulacean acid metabolism), dark (M00168)
  Pyruvate oxidation, pyruvate => acetyl-CoA (M00307)
  CAM (Crassulacean acid metabolism), light (M00169)
